Exchange and demand reactions in Klebsiella pneumoniae
Subsystem of 573.0 (lanl/friendlyNets), a genome-scale metabolic model of Klebsiella pneumoniae. It holds 165 reactions.

Boundary reactions, extracellular space, both ways: H+; Adenosine; Fumarate; Nitrite; Ornithine; Galactose; Succinate; 4-Hydroxybenzoate; L-methionine R-oxide; Pb; Xylose; Glycine; Deoxyuridine; PPi; Putrescine; Salicin; L-Threonine; L-Proline; Na+; Cd2+; Cbl; L-Lysine; Cadaverine; Inosine; Pyruvate; GLUM; D-Fructose; Glycerol-3-phosphate; H2O; L-Glutamate; Ubiquinone-8; Ubiquinol-8; Urea; Cytidine; Ca2+; Cu2+; L-Leucine; Thymidine; L-Arabinose; D-Mannitol; Cys-Gly; (R)-3-Hydroxybutanoate; GLCN; NH3; L-Arginine; Ni2+; hexanesulfonate; Maltose; K+; Nicotinamide ribonucleotide; Glycerol; Phosphate; GABA; D-glucose-6-phosphate; L-Methionine; Citrate; Deoxyadenosine; Zn2+; fe3; Uridine; Palmitate; L-Histidine; D-Glucose; Deoxycytidine; Sucrose; Melibiose; ethanesulfonate; Dulcose; Taurine; D-Serine; Spermidine; L-Serine; PAN; Carnitine; Acetate; Ferrichrome; D-Methionine; L-Aspartate; N-Acetyl-D-glucosamine; L-Alanine; Gly-Cys; Ursin; Deoxyguanosine; Glucuronate; XAN; L-Asparagine; Allantoin; Phenylpropanoate; Deoxyinosine; Amylotriose; Sorbitol; D-Galacturonate; Heme; D-Alanine; Cytosine; D-Galactonate; L-Malate; D-Mannose; Thiamin; Fe2+; L-Lactate; Isethionate; butanesulfonate; BET; L-Tryptophan; Formate; Sulfate; Co2+; Myristic acid; D-Glucarate; Phosphonate; Mn2+; Guanosine; L-Methionine S-oxide; Cl-; 2-Oxoglutarate; Hg2+; Aminoethanol; D-Malate; Fe(III)dicitrate; Nitrate; TRHL; D-Ribose; HYXN; Sulfoacetate; Mg; L-Fucose; H2S2O3; Maltohexaose; Cyanate; L-Tyrosine; L-Isoleucine; L-Ascorbate; Vitamin B12; Choline; methanesulfonate; Uracil; L-Glutamine; L-Valine; ocdca; Thymine; LACT; L-Rhamnose; L-Phenylalanine; L-Fucose 1-phosphate; CELB; D-mannose-6-phosphate; Shikimate; Adenine; L-Cystine.
Boundary reactions, extracellular space, both ways: GSH; Ciliatine; Calomide; Ala-Ala; Chitobiose; N-Acetylmuramate; Arsenite; Enterobactin; O2; Methanol; CO2; Fe-enterochlin.
Boundary reactions, cytosol, leaves the system: S-Adenosyl-4-methylthio-2-oxobutanoate; Biomass; glycogen(n-1).